A KEGG organism pathway
Organism: Pseudomonas sp. W03 (Prokaryotes > Bacteria > other Gammaproteobacteria > Pseudomonas)
The steps and any description are KEGG's general ones. This genome's genes are matched to them by orthology.

Genes:
* SD196_25750: RNA pyrophosphohydrolase [K08311; EC 3.6.1.-]
* rne (SD196_18625): (GenBank) ribonuclease E [K08300; EC 3.1.26.12]
* rhlB (SD196_21575): (GenBank) ATP-dependent RNA helicase RhlB [K03732; EC 5.6.2.7]
* eno (SD196_20470): (GenBank) phosphopyruvate hydratase [K01689; EC 4.2.1.11]
* pnp (SD196_23235): (GenBank) polyribonucleotide nucleotidyltransferase [K00962; EC 2.7.7.8]
* SD196_03810: DEAD/DEAH box helicase [K11927; EC 5.6.2.7]
* SD196_25045: DEAD/DEAH box helicase [K11927; EC 5.6.2.7]
* rnr (SD196_24355): (GenBank) ribonuclease R [K12573; EC 3.1.13.1]
* recQ (SD196_08310): (GenBank) DNA helicase RecQ [K03654; EC 5.6.2.4]
* SD196_25640: ATP-dependent DNA helicase RecQ [K03654; EC 5.6.2.4]
* rho (SD196_01435): (GenBank) transcription termination factor Rho [K03628]
* dnaK (SD196_23350): (GenBank) molecular chaperone DnaK [K04043]
* groL (SD196_05560): (GenBank) chaperonin GroEL [K04077; EC 5.6.1.7]
* hfq (SD196_24400): (GenBank) RNA chaperone Hfq [K03666]
* ppk1 (SD196_01420): (GenBank) polyphosphate kinase 1 [K00937; EC 2.7.4.1]
* ppk2 (SD196_05745): (GenBank) polyphosphate kinase 2 [K22468; EC 2.7.4.34]
* ppk2 (SD196_15700): (GenBank) polyphosphate kinase 2 [K22468; EC 2.7.4.34]
* ppk2 (SD196_26125): (GenBank) polyphosphate kinase 2 [K22468; EC 2.7.4.34]
* SD196_23150: polynucleotide adenylyltransferase PcnB [K00970; EC 2.7.7.19]

Name of this pathway: RNA degradation - Pseudomonas sp. W03
KEGG pathway pswo03018
Class: Genetic Information Processing > Folding, sorting and degradation

The correct processing, quality control and turnover of cellular RNA molecules are critical to many aspects in the expression of genetic information. In eukaryotes, two major pathways of mRNA decay exist and both pathways are initiated by poly(A) shortening of the mRNA. In the 5' to 3' pathway, this is followed by decapping which then permits the 5' to 3' exonucleolytic degradation of transcripts. In the 3' to 5' pathway, the exosome, a large multisubunit complex, plays a key role. The exosome exists in archaeal cells, too. In bacteria, endoribonuclease E, a key enzyme involved in RNA decay and processing, organizes a protein complex called degradosome. RNase E or R interacts with the phosphate-dependent exoribonuclease polynucleotide phosphorylase, DEAD-box helicases, and additional factors in the RNA-degrading complex.
